A KEGG organism pathway
Organism: Noviherbaspirillum sp. UKPF54 (Prokaryotes > Bacteria > Betaproteobacteria > Noviherbaspirillum)
Genes are placed on KEGG's reference pathway by orthology. The organism may not use every step.

## Reaction sequence 1
1) CO2 + D-Ribulose 1,5-bisphosphate => 3-Phospho-D-glycerate. D-Ribulose 1,5-bisphosphate + CO2 + H2O <=> 2 3-Phospho-D-glycerate (R00024, EC 4.1.1.39). Catalysed by ribulose-bisphosphate carboxylase large chain: FAY22_16530; ribulose-bisphosphate carboxylase small chain: FAY22_16525.
2) 3-Phospho-D-glycerate <=> 3-Phospho-D-glyceroyl phosphate. ATP + 3-Phospho-D-glycerate <=> ADP + 3-Phospho-D-glyceroyl phosphate (R01512, EC 2.7.2.3). Catalysed by phosphoglycerate kinase: FAY22_12845.
3) 3-Phospho-D-glyceroyl phosphate <=> D-Glyceraldehyde 3-phosphate. D-Glyceraldehyde 3-phosphate + Orthophosphate + NAD+ <=> 3-Phospho-D-glyceroyl phosphate + NADH + H+ (R01061, EC 1.2.1.12). Catalysed by glyceraldehyde 3-phosphate dehydrogenase (phosphorylating): gap (FAY22_11330).
4) D-Glyceraldehyde 3-phosphate <=> Glycerone phosphate (R01015, EC 5.3.1.1). Catalysed by triosephosphate isomerase (TIM): FAY22_10015.
5) D-Glyceraldehyde 3-phosphate + Glycerone phosphate <=> D-Fructose 1,6-bisphosphate. D-Fructose 1,6-bisphosphate <=> Glycerone phosphate + D-Glyceraldehyde 3-phosphate (R01068, EC 4.1.2.13). Catalysed by fructose-bisphosphate aldolase, class II: FAY22_12835.
6) D-Fructose 1,6-bisphosphate => D-Fructose 6-phosphate. D-Fructose 1,6-bisphosphate + H2O <=> D-Fructose 6-phosphate + Orthophosphate (R00762, EC 3.1.3.11). Catalysed by fructose-1,6-bisphosphatase I / sedoheptulose-1,7-bisphosphatase: FAY22_16510; fructose-1,6-bisphosphatase I: FAY22_00900.
7) D-Fructose 6-phosphate + D-Glyceraldehyde 3-phosphate <=> D-Erythrose 4-phosphate + D-Xylulose 5-phosphate (R01067, EC 2.2.1.1). Catalysed by transketolase: tkt (FAY22_11335).
8) D-Erythrose 4-phosphate + Glycerone phosphate => Sedoheptulose 1,7-bisphosphate. Sedoheptulose 1,7-bisphosphate <=> Glycerone phosphate + D-Erythrose 4-phosphate (R01829, EC 4.1.2.13). Catalysed by fructose-bisphosphate aldolase, class II: FAY22_12835.
9) From the product of step 7: D-Erythrose 4-phosphate + D-Fructose 6-phosphate <=> Sedoheptulose 7-phosphate + D-Glyceraldehyde 3-phosphate. Sedoheptulose 7-phosphate + D-Glyceraldehyde 3-phosphate <=> D-Erythrose 4-phosphate + D-Fructose 6-phosphate (R08575, EC 2.2.1.2). Catalysed by transaldolase: tal (FAY22_04540).
10) From the product of step 8: Sedoheptulose 1,7-bisphosphate => Sedoheptulose 7-phosphate. Sedoheptulose 1,7-bisphosphate + H2O <=> Sedoheptulose 7-phosphate + Orthophosphate (R01845, EC 3.1.3.11, 3.1.3.37). Catalysed by fructose-1,6-bisphosphatase I / sedoheptulose-1,7-bisphosphatase: FAY22_16510.
11) Sedoheptulose 7-phosphate + D-Glyceraldehyde 3-phosphate <=> D-Ribose 5-phosphate + D-Xylulose 5-phosphate (R01641, EC 2.2.1.1). Catalysed by transketolase: tkt.
12) D-Ribose 5-phosphate <=> D-Ribulose 5-phosphate (R01056, EC 5.3.1.6). Catalysed by ribose 5-phosphate isomerase A: rpiA (FAY22_04630).
13) From the product of step 11: D-Xylulose 5-phosphate <=> D-Ribulose 5-phosphate. D-Ribulose 5-phosphate <=> D-Xylulose 5-phosphate (R01529, EC 5.1.3.1). Catalysed by ribulose-phosphate 3-epimerase: FAY22_21260.
14) D-Ribulose 5-phosphate => D-Ribulose 1,5-bisphosphate. ATP + D-Ribulose 5-phosphate <=> ADP + D-Ribulose 1,5-bisphosphate (R01523, EC 2.7.1.19). Catalysed by phosphoribulokinase: FAY22_16505.

## Reaction sequence 2
1) alpha-D-Glucose => alpha-D-Glucose 6-phosphate. ATP + alpha-D-Glucose <=> ADP + alpha-D-Glucose 6-phosphate (R01786, EC 2.7.1.2). Catalysed by glucokinase: FAY22_08410.
2) alpha-D-Glucose 6-phosphate <=> D-Fructose 6-phosphate (R13199, EC 5.3.1.9). Catalysed by glucose-6-phosphate isomerase: FAY22_04555.
3) D-Fructose 6-phosphate => D-Fructose 1,6-bisphosphate. ATP + D-Fructose 6-phosphate <=> ADP + D-Fructose 1,6-bisphosphate (R00756, EC 2.7.1.11). Catalysed by ATP-dependent phosphofructokinase / diphosphate-dependent phosphofructokinase: FAY22_03940, FAY22_20300.
4) D-Fructose 1,6-bisphosphate <=> Glycerone phosphate + D-Glyceraldehyde 3-phosphate. Reaction R01068 (FAY22_12835), as in step 5 of reaction sequence 1.
5) Glycerone phosphate <=> D-Glyceraldehyde 3-phosphate. Reaction R01015 (FAY22_10015), as in step 4 of reaction sequence 1.
6) D-Glyceraldehyde 3-phosphate <=> 3-Phospho-D-glyceroyl phosphate. Reaction R01061 (gap), as in step 3 of reaction sequence 1.
7) 3-Phospho-D-glyceroyl phosphate <=> 3-Phospho-D-glycerate. Reaction R01512 (FAY22_12845), as in step 2 of reaction sequence 1.
8) 3-Phospho-D-glycerate <=> 2-Phospho-D-glycerate. 2-Phospho-D-glycerate <=> 3-Phospho-D-glycerate (R01518, EC 5.4.2.11). Catalysed by 2,3-bisphosphoglycerate-dependent phosphoglycerate mutase: gpmA (FAY22_15045); 2,3-bisphosphoglycerate-dependent phosphoglycerate mutase: FAY22_21530.
9) 2-Phospho-D-glycerate <=> Phosphoenolpyruvate. 2-Phospho-D-glycerate <=> Phosphoenolpyruvate + H2O (R00658, EC 4.2.1.11). Catalysed by enolase 1/2/3: FAY22_05115.
10) Phosphoenolpyruvate => Pyruvate. ATP + Pyruvate <=> ADP + Phosphoenolpyruvate (R00200, EC 2.7.1.40). Catalysed by pyruvate kinase: pyk (FAY22_12840).

## Reaction sequence 3
1) Acetyl-CoA + Oxaloacetate <=> Citrate. Citrate + CoA <=> Acetyl-CoA + H2O + Oxaloacetate (R00351, EC 2.3.3.1, 2.3.3.5). Catalysed by citrate synthase: gltA (FAY22_09730); 2-methylcitrate synthase: prpC (FAY22_11160).
2) Citrate => Isocitrate. Citrate <=> cis-Aconitate + H2O (R01325, EC 4.2.1.3). Catalysed by aconitate hydratase: acnA (FAY22_09780); aconitate hydratase 2 / 2-methylisocitrate dehydratase: acnB (FAY22_08190). Then: Isocitrate <=> cis-Aconitate + H2O (R01900, EC 4.2.1.3). Catalysed by aconitate hydratase: acnA; aconitate hydratase 2 / 2-methylisocitrate dehydratase: acnB. Alternatively: Citrate <=> Isocitrate (R01324, EC 4.2.1.3). Catalysed by aconitate hydratase: acnA; aconitate hydratase 2 / 2-methylisocitrate dehydratase: acnB.
3) Isocitrate => 2-Oxoglutarate. Isocitrate + NADP+ <=> Oxalosuccinate + NADPH + H+ (R01899, EC 1.1.1.42). Catalysed by isocitrate dehydrogenase: FAY22_02960. Then: Oxalosuccinate <=> 2-Oxoglutarate + CO2 (R00268, EC 1.1.1.42). Catalysed by isocitrate dehydrogenase: FAY22_02960. Alternatively: Isocitrate + NADP+ <=> 2-Oxoglutarate + CO2 + NADPH + H+ (R00267, EC 1.1.1.42). Catalysed by isocitrate dehydrogenase: FAY22_02960.
4) 2-Oxoglutarate + Enzyme N6-(lipoyl)lysine => [Dihydrolipoyllysine-residue succinyltransferase] S-succinyldihydrolipoyllysine. 2-Oxoglutarate + Thiamin diphosphate <=> 3-Carboxy-1-hydroxypropyl-ThPP + CO2 (R00621, EC 1.2.4.2). Catalysed by 2-oxoglutarate dehydrogenase E1 component: FAY22_09725. Then: 3-Carboxy-1-hydroxypropyl-ThPP + Enzyme N6-(lipoyl)lysine <=> [Dihydrolipoyllysine-residue succinyltransferase] S-succinyldihydrolipoyllysine + Thiamin diphosphate (R03316, EC 1.2.4.2). Catalysed by 2-oxoglutarate dehydrogenase E1 component: FAY22_09725. Alternatively: 2-Oxoglutarate + Enzyme N6-(lipoyl)lysine <=> [Dihydrolipoyllysine-residue succinyltransferase] S-succinyldihydrolipoyllysine + CO2 (R01700, EC 1.2.4.2). Catalysed by 2-oxoglutarate dehydrogenase E1 component: FAY22_09725.
5) [Dihydrolipoyllysine-residue succinyltransferase] S-succinyldihydrolipoyllysine => Succinyl-CoA + Enzyme N6-(dihydrolipoyl)lysine. Succinyl-CoA + Enzyme N6-(dihydrolipoyl)lysine <=> CoA + [Dihydrolipoyllysine-residue succinyltransferase] S-succinyldihydrolipoyllysine (R02570, EC 2.3.1.61). Catalysed by 2-oxoglutarate dehydrogenase E2 component (dihydrolipoamide succinyltransferase): odhB (FAY22_09720).
6) Enzyme N6-(dihydrolipoyl)lysine => Enzyme N6-(lipoyl)lysine. Enzyme N6-(dihydrolipoyl)lysine + NAD+ <=> Enzyme N6-(lipoyl)lysine + NADH + H+ (R07618, EC 1.8.1.4). Catalysed by dihydrolipoyl dehydrogenase: lpdA (FAY22_09715), lpdA (FAY22_11975), FAY22_16550.
7) Succinyl-CoA <=> Succinate. ATP + Succinate + CoA <=> ADP + Orthophosphate + Succinyl-CoA (R00405, EC 6.2.1.5). Catalysed by succinyl-CoA synthetase alpha subunit: sucD (FAY22_12915); succinyl-CoA synthetase beta subunit: sucC (FAY22_12920). Alternatively: Succinyl-CoA + Acetate <=> Acetyl-CoA + Succinate (R10343, EC 2.8.3.18). Catalysed by succinyl-CoA:acetate CoA-transferase: FAY22_00915.
8) Succinate <=> Fumarate. Quinone + Succinate <=> Hydroquinone + Fumarate (R02164, EC 1.3.5.1). Catalysed by succinate dehydrogenase flavoprotein subunit: FAY22_09745; succinate dehydrogenase iron-sulfur subunit: FAY22_09740, FAY22_16910; succinate dehydrogenase cytochrome b subunit: sdhC (FAY22_09755), sdhC (FAY22_16900); succinate dehydrogenase membrane anchor subunit: sdhD (FAY22_09750), sdhD (FAY22_16905); succinate dehydrogenase flavoprotein subunit: frdA (FAY22_14045); succinate dehydrogenase iron-sulfur subunit: FAY22_14040; succinate dehydrogenase subunit C: FAY22_14035; succinate dehydrogenase subunit D: frdD (FAY22_14030).
9) Fumarate <=> (S)-Malate. (S)-Malate <=> Fumarate + H2O (R01082, EC 4.2.1.2). Catalysed by fumarate hydratase, class I: FAY22_03550; fumarate hydratase, class II: fumC (FAY22_02315).
10) (S)-Malate <=> Oxaloacetate. (S)-Malate + NAD+ <=> Oxaloacetate + NADH + H+ (R00342, EC 1.1.1.37). Catalysed by malate dehydrogenase: FAY22_09765.

## Reaction sequence 4
1) Oxaloacetate + Propanoyl-CoA <=> 2-Methylcitrate. 2-Methylcitrate + CoA <=> Propanoyl-CoA + Oxaloacetate + H2O (R00931, EC 2.3.3.5). Catalysed by 2-methylcitrate synthase: prpC.
2) 2-Methylcitrate => 2-Methyl-trans-aconitate. 2-Methylcitrate <=> 2-Methyl-trans-aconitate + H2O (R11263, EC 4.2.1.117). Catalysed by 2-methylcitrate dehydratase (2-methyl-trans-aconitate forming): acnD (FAY22_11155).
3) 2-Methyl-trans-aconitate <=> (Z)-But-2-ene-1,2,3-tricarboxylate (R11264, EC 5.3.3.-). Catalysed by 2-methylaconitate isomerase: prpF (FAY22_11150).
4) (Z)-But-2-ene-1,2,3-tricarboxylate <=> (2S,3R)-3-Hydroxybutane-1,2,3-tricarboxylate. (2S,3R)-3-Hydroxybutane-1,2,3-tricarboxylate <=> (Z)-But-2-ene-1,2,3-tricarboxylate + H2O (R04425, EC 4.2.1.99). Catalysed by aconitate hydratase 2 / 2-methylisocitrate dehydratase: acnB; aconitate hydratase A / 2-methylisocitrate dehydratase: acnA.
5) (2S,3R)-3-Hydroxybutane-1,2,3-tricarboxylate <=> Succinate. (2S,3R)-3-Hydroxybutane-1,2,3-tricarboxylate <=> Pyruvate + Succinate (R00409, EC 4.1.3.30). Catalysed by isocitrate/methylisocitrate lyase: aceA (FAY22_05430); methylisocitrate lyase: prpB (FAY22_11165).
6) Succinate <=> Fumarate. Reaction R02164 (FAY22_09745, FAY22_09740, FAY22_16910, sdhC, sdhD, frdA, FAY22_14040, FAY22_14035, frdD), as in step 8 of reaction sequence 3.
7) Fumarate <=> (S)-Malate. Reaction R01082 (FAY22_03550, fumC), as in step 9 of reaction sequence 3.
8) (S)-Malate <=> Oxaloacetate. Reaction R00342 (FAY22_09765), as in step 10 of reaction sequence 3.

## Reaction sequence 5
1) Acetyl-CoA + Oxaloacetate <=> Citrate. Reaction R00351 (gltA, prpC), as in step 1 of reaction sequence 3.
2) Citrate => cis-Aconitate. Reaction R01325 (acnA, acnB), as in step 2 of reaction sequence 3.
3) cis-Aconitate => Isocitrate. Reaction R01900 (acnA, acnB), as in step 2 of reaction sequence 3.
4) Isocitrate => Glyoxylate. Isocitrate <=> Succinate + Glyoxylate (R00479, EC 4.1.3.1). Catalysed by isocitrate/methylisocitrate lyase: aceA.
5) Acetyl-CoA + Glyoxylate <=> (S)-Malate. (S)-Malate + CoA <=> Acetyl-CoA + H2O + Glyoxylate (R00472, EC 2.3.3.9). Catalysed by malate synthase: FAY22_17865.
6) (S)-Malate <=> Oxaloacetate. Reaction R00342 (FAY22_09765), as in step 10 of reaction sequence 3.

## Reaction sequence 6
1) Glycine + Lipoylprotein <=> [Protein]-S8-aminomethyldihydrolipoyllysine + CO2 (R03425, EC 1.4.4.2). Catalysed by glycine cleavage system P protein (glycine dehydrogenase): gcvP (FAY22_05980).
2) [Protein]-S8-aminomethyldihydrolipoyllysine + Tetrahydrofolate <=> Dihydrolipoylprotein + 5,10-Methylenetetrahydrofolate + Ammonia (R04125, EC 2.1.2.10). Catalysed by glycine cleavage system T protein (aminomethyltransferase): gcvT (FAY22_05990).
3) Dihydrolipoylprotein => Lipoylprotein. Dihydrolipoylprotein + NAD+ <=> Lipoylprotein + NADH + H+ (R03815, EC 1.8.1.4). Catalysed by dihydrolipoyl dehydrogenase: lpdA, FAY22_16550.
4) From the substrate of step 2: Glycine + Tetrahydrofolate => Ammonia + 5,10-Methylenetetrahydrofolate. Glycine + Tetrahydrofolate + NAD+ <=> 5,10-Methylenetetrahydrofolate + Ammonia + CO2 + NADH + H+ (R01221, EC 1.4.1.27). Catalysed by glycine cleavage system P protein (glycine dehydrogenase): gcvP; dihydrolipoyl dehydrogenase: lpdA, FAY22_16550; glycine cleavage system T protein (aminomethyltransferase): gcvT; glycine cleavage system H protein: gcvH (FAY22_05975).

## Reaction sequence 7
1) 3-Phospho-D-glycerate => 3-Phosphonooxypyruvate. 3-Phospho-D-glycerate + NAD+ <=> 3-Phosphonooxypyruvate + NADH + H+ (R01513, EC 1.1.1.95). Catalysed by D-3-phosphoglycerate dehydrogenase / 2-oxoglutarate reductase: serA (FAY22_07520), FAY22_18205.
2) 3-Phosphonooxypyruvate => O-Phospho-L-serine. O-Phospho-L-serine + 2-Oxoglutarate <=> 3-Phosphonooxypyruvate + L-Glutamate (R04173, EC 2.6.1.52). Catalysed by phosphoserine aminotransferase: serC (FAY22_02685), serC (FAY22_12695).
3) O-Phospho-L-serine => L-Serine. O-Phospho-L-serine + H2O <=> L-Serine + Orthophosphate (R00582, EC 3.1.3.3). Catalysed by phosphoserine phosphatase: serB (FAY22_06135).

## Reaction sequence 8
1) L-Serine => O-Acetyl-L-serine. L-Serine + Acetyl-CoA <=> O-Acetyl-L-serine + CoA (R00586, EC 2.3.1.30). Catalysed by serine O-acetyltransferase: FAY22_09160, cysE (FAY22_09530), cysE (FAY22_16670).
2) O-Acetyl-L-serine + Hydrogen sulfide => L-Cysteine. O-Acetyl-L-serine + Hydrogen sulfide <=> L-Cysteine + Acetate (R00897, EC 2.5.1.47). Catalysed by cysteine synthase: cysK (FAY22_19375).

## Reaction sequence 9
1) Acetyl-CoA <=> Acetyl phosphate. Acetyl-CoA + Orthophosphate <=> CoA + Acetyl phosphate (R00230, EC 2.3.1.8). Catalysed by phosphate acetyltransferase: FAY22_06770.
2) Acetyl phosphate <=> Acetate. ATP + Acetate <=> ADP + Acetyl phosphate (R00315, EC 2.7.2.1). Catalysed by acetate kinase: FAY22_06765.

## Reaction sequence 10 (genes listed for only part of it)
1) beta-D-Glucose 6-phosphate => D-Glucono-1,5-lactone 6-phosphate. beta-D-Glucose 6-phosphate + NADP+ <=> D-Glucono-1,5-lactone 6-phosphate + NADPH + H+ (R02736, EC 1.1.1.363, 1.1.1.49). Catalysed by glucose-6-phosphate 1-dehydrogenase: zwf (FAY22_04550). Alternatively: beta-D-Glucose 6-phosphate + NAD+ <=> D-Glucono-1,5-lactone 6-phosphate + NADH + H+ (R10907, EC 1.1.1.363). Catalysed by glucose-6-phosphate 1-dehydrogenase: zwf.
2) D-Glucono-1,5-lactone 6-phosphate => 6-Phospho-D-gluconate. Reaction R02035. No gene is listed for this step.
3) 6-Phospho-D-gluconate => D-Ribulose 5-phosphate. Reaction R01528 or R10221. No gene is listed for this step.
4) D-Ribulose 5-phosphate <=> D-Xylulose 5-phosphate. Reaction R01529 (FAY22_21260), as in step 13 of reaction sequence 1.
5) From the product of step 3: D-Ribulose 5-phosphate <=> D-Ribose 5-phosphate. Reaction R01056 (rpiA), as in step 12 of reaction sequence 1.
6) D-Ribose 5-phosphate + D-Xylulose 5-phosphate <=> Sedoheptulose 7-phosphate + D-Glyceraldehyde 3-phosphate. Reaction R01641 (tkt), as in step 11 of reaction sequence 1.
7) Sedoheptulose 7-phosphate + D-Glyceraldehyde 3-phosphate <=> D-Erythrose 4-phosphate + D-Fructose 6-phosphate. Reaction R08575 (tal), as in step 9 of reaction sequence 1.
8) D-Erythrose 4-phosphate + D-Xylulose 5-phosphate <=> D-Fructose 6-phosphate + D-Glyceraldehyde 3-phosphate. Reaction R01067 (tkt), as in step 7 of reaction sequence 1.
9) D-Fructose 6-phosphate <=> alpha-D-Glucose 6-phosphate. Reaction R13199 (FAY22_04555), as in step 2 of reaction sequence 2.
10) alpha-D-Glucose 6-phosphate <=> beta-D-Glucose 6-phosphate (R02739, EC 5.3.1.9). Catalysed by glucose-6-phosphate isomerase: FAY22_04555.

## Reaction sequence 11 (genes listed for only part of it)
1) Acetyl-CoA <=> Pyruvate. Reaction R01196 or R10866. No gene is listed for this step.
2) Pyruvate => Phosphoenolpyruvate. ATP + Pyruvate + H2O <=> AMP + Phosphoenolpyruvate + Orthophosphate (R00199, EC 2.7.9.2). Catalysed by pyruvate, water dikinase: ppsA (FAY22_03995), ppsA (FAY22_06380).
3) Phosphoenolpyruvate => Oxaloacetate. Orthophosphate + Oxaloacetate <=> H2O + Phosphoenolpyruvate + CO2 (R00345, EC 4.1.1.31). Catalysed by phosphoenolpyruvate carboxylase: FAY22_10810.
Alternative to steps 2-3: Pyruvate => Oxaloacetate. ATP + Pyruvate + HCO3- <=> ADP + Orthophosphate + Oxaloacetate (R00344, EC 6.4.1.1). Catalysed by pyruvate carboxylase: FAY22_17820.
4) Oxaloacetate <=> (S)-Malate. Reaction R00342 (FAY22_09765), as in step 10 of reaction sequence 3.
5) (S)-Malate <=> Fumarate. Reaction R01082 (FAY22_03550, fumC), as in step 9 of reaction sequence 3.
6) Fumarate <=> Succinate. Reaction R02164 (FAY22_09745, FAY22_09740, FAY22_16910, sdhC, sdhD, frdA, FAY22_14040, FAY22_14035, frdD), as in step 8 of reaction sequence 3.
7) Succinate <=> Succinyl-CoA. Reaction R00405 (sucD, sucC), as in step 7 of reaction sequence 3.
8) Succinyl-CoA <=> 2-Oxoglutarate. Reaction R01197. No gene is listed for this step.
9) 2-Oxoglutarate <=> Isocitrate. Reaction R00267 (FAY22_02960), as in step 3 of reaction sequence 3.
10) Isocitrate => cis-Aconitate. Reaction R01900 (acnA, acnB), as in step 2 of reaction sequence 3.
11) cis-Aconitate => Citrate. Reaction R01325 (acnA, acnB), as in step 2 of reaction sequence 3.
12) Citrate => (3S)-Citryl-CoA. Reaction R01322. No gene is listed for this step.
13) (3S)-Citryl-CoA => Oxaloacetate + Acetyl-CoA. Reaction R00354. No gene is listed for this step.

## Reaction sequence 12 (genes listed for only part of it)
1) Glycine => L-Serine. 5,10-Methylenetetrahydrofolate + Glycine + H2O <=> Tetrahydrofolate + L-Serine (R00945, EC 2.1.2.1). Catalysed by glycine hydroxymethyltransferase: FAY22_04415.
2) L-Serine => Hydroxypyruvate. Reaction R00588. No gene is listed for this step.
3) Hydroxypyruvate => D-Glycerate. Reaction R01388. No gene is listed for this step.
4) D-Glycerate => 2-Phospho-D-glycerate. D-Glycerate + ATP <=> 2-Phospho-D-glycerate + ADP (R08572, EC 2.7.1.165). Catalysed by glycerate 2-kinase: FAY22_00935.
5) 2-Phospho-D-glycerate <=> Phosphoenolpyruvate. Reaction R00658 (FAY22_05115), as in step 9 of reaction sequence 2.
6) Phosphoenolpyruvate => Oxaloacetate. Reaction R00345 (FAY22_10810), as in step 3 of reaction sequence 11.
7) Oxaloacetate <=> (S)-Malate. Reaction R00342 (FAY22_09765), as in step 10 of reaction sequence 3.
8) (S)-Malate => L-Malyl-CoA. Reaction R01256. No gene is listed for this step.
9) L-Malyl-CoA <=> Glyoxylate. Reaction R00473. No gene is listed for this step.
10) Glyoxylate => Glycine. Reaction R00588. No gene is listed for this step.

## Reaction sequence 13 (genes listed for only part of it)
1) beta-D-Glucose 6-phosphate => D-Glucono-1,5-lactone 6-phosphate. Reaction R02736 (zwf), as in step 1 of reaction sequence 10.
2) D-Glucono-1,5-lactone 6-phosphate => 6-Phospho-D-gluconate. Reaction R02035. No gene is listed for this step.
3) 6-Phospho-D-gluconate => 2-Dehydro-3-deoxy-6-phospho-D-gluconate. 6-Phospho-D-gluconate <=> 2-Dehydro-3-deoxy-6-phospho-D-gluconate + H2O (R02036, EC 4.2.1.12). Catalysed by phosphogluconate dehydratase: FAY22_04560.
4) 2-Dehydro-3-deoxy-6-phospho-D-gluconate <=> D-Glyceraldehyde 3-phosphate + Pyruvate (R05605, EC 4.1.2.14). Catalysed by 2-dehydro-3-deoxyphosphogluconate aldolase / (4S)-4-hydroxy-2-oxoglutarate aldolase: FAY22_04565.

## Further reactions
Acetyl-CoA => Malonyl-CoA. ATP + Acetyl-CoA + HCO3- <=> ADP + Orthophosphate + Malonyl-CoA (R00742, EC 6.4.1.2). Catalysed by acetyl-CoA carboxylase, biotin carboxylase subunit: accC (FAY22_13570); acetyl-CoA carboxylase carboxyl transferase subunit alpha: FAY22_09495; acetyl-CoA carboxylase carboxyl transferase subunit beta: FAY22_10250; acetyl-CoA carboxylase biotin carboxyl carrier protein: FAY22_13565.
3-Hydroxypropionyl-CoA => Propenoyl-CoA. 3-Hydroxypropionyl-CoA <=> Propenoyl-CoA + H2O (R03045, EC 4.2.1.17). Catalysed by 3-hydroxyacyl-CoA dehydrogenase / enoyl-CoA hydratase / 3-hydroxybutyryl-CoA epimerase: FAY22_18370.
3-Methylfumaryl-CoA => (3S)-Citramalyl-CoA. 3-Methylfumaryl-CoA + H2O <=> (3S)-Citramalyl-CoA (R09282, EC 4.2.1.153). Catalysed by 3-methylfumaryl-CoA hydratase: FAY22_02470.
Crotonoyl-CoA <=> (S)-3-Hydroxybutanoyl-CoA. (S)-3-Hydroxybutanoyl-CoA <=> Crotonoyl-CoA + H2O (R03026, EC 4.2.1.150, 4.2.1.17). Catalysed by short-chain-enoyl-CoA hydratase: FAY22_01910; 3-hydroxyacyl-CoA dehydrogenase / enoyl-CoA hydratase / 3-hydroxybutyryl-CoA epimerase: FAY22_18370.
(S)-3-Hydroxybutanoyl-CoA <=> Acetoacetyl-CoA. (S)-3-Hydroxybutanoyl-CoA + NAD+ <=> Acetoacetyl-CoA + NADH + H+ (R01975, EC 1.1.1.35). Catalysed by 3-hydroxyacyl-CoA dehydrogenase / enoyl-CoA hydratase / 3-hydroxybutyryl-CoA epimerase: FAY22_18370; 3-hydroxyacyl-CoA dehydrogenase: FAY22_07510, FAY22_14275.
Acetoacetyl-CoA <=> Acetyl-CoA. 2 Acetyl-CoA <=> CoA + Acetoacetyl-CoA (R00238, EC 2.3.1.9). Catalysed by acetyl-CoA C-acetyltransferase: FAY22_01185, FAY22_06510, FAY22_07895, FAY22_15600, FAY22_18365, FAY22_19705.
Acetoacetyl-CoA <=> (R)-3-Hydroxybutanoyl-CoA. (R)-3-Hydroxybutanoyl-CoA + NADP+ <=> Acetoacetyl-CoA + NADPH + H+ (R01977, EC 1.1.1.36). Catalysed by acetoacetyl-CoA reductase: phbB (FAY22_01190), phbB (FAY22_04885).
(R)-3-Hydroxybutanoyl-CoA <=> Crotonoyl-CoA. (R)-3-Hydroxybutanoyl-CoA <=> Crotonoyl-CoA + H2O (R03027, EC 4.2.1.55). Catalysed by 3-hydroxybutyryl-CoA dehydratase: FAY22_03655.
D-Ribulose 1,5-bisphosphate => 2-Phosphoglycolate + 3-Phospho-D-glycerate. D-Ribulose 1,5-bisphosphate + Oxygen <=> 3-Phospho-D-glycerate + 2-Phosphoglycolate (R03140, EC 4.1.1.39). Catalysed by ribulose-bisphosphate carboxylase large chain: FAY22_16530; ribulose-bisphosphate carboxylase small chain: FAY22_16525.
Hydrogen peroxide => Oxygen. 2 Hydrogen peroxide <=> Oxygen + 2 H2O (R00009, EC 1.11.1.6). Catalysed by catalase: FAY22_17480, FAY22_19130.
Acetate => Acetyl-CoA. ATP + Acetate + CoA <=> AMP + Diphosphate + Acetyl-CoA (R00235, EC 6.2.1.1). Catalysed by acetyl-CoA synthetase: acs (FAY22_03560), FAY22_05150, acsA (FAY22_07780).
10-Formyltetrahydrofolate => 5,10-Methenyltetrahydrofolate. 5,10-Methenyltetrahydrofolate + H2O <=> 10-Formyltetrahydrofolate + H+ (R01655, EC 3.5.4.9). Catalysed by methylenetetrahydrofolate dehydrogenase (NADP+) / methenyltetrahydrofolate cyclohydrolase: folD (FAY22_11995).
5,10-Methenyltetrahydrofolate => 5,10-Methylenetetrahydrofolate. 5,10-Methylenetetrahydrofolate + NADP+ <=> 5,10-Methenyltetrahydrofolate + NADPH (R01220, EC 1.5.1.5). Catalysed by methylenetetrahydrofolate dehydrogenase (NADP+) / methenyltetrahydrofolate cyclohydrolase: folD.
5,10-Methylenetetrahydrofolate => 5-Methyltetrahydrofolate. 5-Methyltetrahydrofolate + NAD+ <=> 5,10-Methylenetetrahydrofolate + NADH + H+ (R07168, EC 1.5.1.54). Catalysed by methylenetetrahydrofolate reductase (NADH): metF (FAY22_14855).
Propanoyl-CoA => Propenoyl-CoA. Electron-transferring flavoprotein + Propanoyl-CoA <=> Reduced electron-transferring flavoprotein + Propenoyl-CoA (R04432, EC 1.3.8.1). Catalysed by butyryl-CoA dehydrogenase: FAY22_07890, FAY22_19715.
3-Oxopropanoate => Acetyl-CoA. 3-Oxopropanoate + CoA + NAD+ <=> Acetyl-CoA + CO2 + NADH + H+ (R00705, EC 1.2.1.18, 1.2.1.27). Catalysed by malonate-semialdehyde dehydrogenase (acetylating) / methylmalonate-semialdehyde dehydrogenase: FAY22_18745.
3-Oxopropanoate => Acetyl-CoA. 3-Oxopropanoate + CoA + NADP+ <=> Acetyl-CoA + CO2 + NADPH + H+ (R00706, EC 1.2.1.18). Catalysed by malonate-semialdehyde dehydrogenase (acetylating) / methylmalonate-semialdehyde dehydrogenase: FAY22_18745.
(S)-Malate <=> Pyruvate + CO2. (S)-Malate + NADP+ <=> Pyruvate + CO2 + NADPH + H+ (R00216, EC 1.1.1.40). Catalysed by malate dehydrogenase (oxaloacetate-decarboxylating)(NADP+): FAY22_01325, FAY22_12370.
D-Ribose 5-phosphate <=> 5-Phospho-alpha-D-ribose 1-diphosphate. ATP + D-Ribose 5-phosphate <=> AMP + 5-Phospho-alpha-D-ribose 1-diphosphate (R01049, EC 2.7.6.1). Catalysed by ribose-phosphate pyrophosphokinase: FAY22_07560, FAY22_14480.
Pyruvate => Acetyl-CoA. Pyruvate + CoA + NAD+ <=> Acetyl-CoA + CO2 + NADH + H+ (R00209, EC 1.2.1.104). Catalysed by pyruvate dehydrogenase E1 component subunit alpha: pdhA (FAY22_07775); pyruvate dehydrogenase E1 component subunit beta: FAY22_07770; pyruvate dehydrogenase E1 component: aceE (FAY22_11990); dihydrolipoyl dehydrogenase: lpdA, FAY22_16550; pyruvate dehydrogenase E2 component (dihydrolipoyllysine-residue acetyltransferase): FAY22_07765, aceF (FAY22_11985).
Butanoyl-CoA => Crotonoyl-CoA. Butanoyl-CoA + FAD <=> FADH2 + Crotonoyl-CoA (R01175, EC 1.3.8.1). Catalysed by butyryl-CoA dehydrogenase: FAY22_07890, FAY22_19715.
(S)-3-Hydroxybutanoyl-CoA <=> Acetoacetyl-CoA. (S)-3-Hydroxybutanoyl-CoA + NADP+ <=> Acetoacetyl-CoA + NADPH + H+ (R01976, EC 1.1.1.157). Catalysed by 3-hydroxybutyryl-CoA dehydrogenase: FAY22_01115.
2-Oxoglutarate => Succinyl-CoA. 2-Oxoglutarate + CoA + NAD+ <=> Succinyl-CoA + CO2 + NADH + H+ (R08549, EC 1.2.1.105). Catalysed by 2-oxoglutarate dehydrogenase E1 component: FAY22_09725; dihydrolipoyl dehydrogenase: lpdA, FAY22_16550; 2-oxoglutarate dehydrogenase E2 component (dihydrolipoamide succinyltransferase): odhB.
alpha-D-Glucose 6-phosphate <=> beta-D-Fructose 6-phosphate (R02740, EC 5.3.1.9). Catalysed by glucose-6-phosphate isomerase: FAY22_04555.
L-Serine => Ammonia + Pyruvate. L-Serine <=> Pyruvate + Ammonia (R00220, EC 4.3.1.17, 4.3.1.19). Catalysed by L-serine dehydratase: FAY22_05985; threonine dehydratase: FAY22_11800, ilvA (FAY22_14410).
Formate => CO2. Formate + NAD+ <=> H+ + CO2 + NADH (R00519, EC 1.17.1.9). Catalysed by formate dehydrogenase major subunit: fdnG (FAY22_07935), FAY22_15675; formate dehydrogenase iron-sulfur subunit: fdxH (FAY22_07930), FAY22_15680; formate dehydrogenase subunit gamma: FAY22_07925, FAY22_15690.
Formaldehyde => Formate. S-Formylglutathione + H2O <=> Formate + Glutathione (R00527, EC 3.1.2.12). Catalysed by S-formylglutathione hydrolase: fghA (FAY22_01355).
Formaldehyde => Formate. S-(Hydroxymethyl)glutathione + NAD+ <=> S-Formylglutathione + NADH + H+ (R06983, EC 1.1.1.284). Catalysed by S-(hydroxymethyl)glutathione dehydrogenase / alcohol dehydrogenase: FAY22_01360.
Links beta-D-Glucose and D-Glucono-1,5-lactone. beta-D-Glucose + NAD+ <=> D-Glucono-1,5-lactone + NADH + H+ (R01520, EC 1.1.1.47). Catalysed by glucose 1-dehydrogenase: FAY22_08050.
Links beta-D-Glucose and D-Glucono-1,5-lactone. beta-D-Glucose + NADP+ <=> D-Glucono-1,5-lactone + NADPH + H+ (R01521, EC 1.1.1.47). Catalysed by glucose 1-dehydrogenase: FAY22_08050.

Name of this pathway: Carbon metabolism - Noviherbaspirillum sp. UKPF54
KEGG pathway nok01200
Class: Pathway map

Carbon metabolism is the most basic aspect of life. This map presents an overall view of central carbon metabolism, where the number of carbons is shown for each compound denoted by a circle, excluding a cofactor (CoA, CoM, THF, or THMPT) that is replaced by an asterisk. The map contains carbon utilization pathways of glycolysis (map00010), pentose phosphate pathway (map00030), and citrate cycle (map00020), and six known carbon fixation pathways (map00710 and map00720) as well as some pathways of methane metabolism (map00680). The six carbon fixation pathways are: (1) reductive pentose phosphate cycle (Calvin cycle) in plants and cyanobacteria that perform oxygenic photosynthesis, (2) reductive citrate cycle in photosynthetic green sulfur bacteria and some chemolithoautotrophs, (3) 3-hydroxypropionate bi-cycle in photosynthetic green nonsulfur bacteria, two variants of 4-hydroxybutyrate pathways in Crenarchaeota called (4) hydroxypropionate-hydroxybutyrate cycle and (5) dicarboxylate-hydroxybutyrate cycle, and (6) reductive acetyl-CoA pathway in methanogenic bacteria.

## Modules complete in this genome
Serine biosynthesis, glycerate-3P => serine (M00020)
Cysteine biosynthesis, serine => cysteine (M00021)
Citrate cycle, first carbon oxidation, oxaloacetate => 2-oxoglutarate (M00010)
Citrate cycle, second carbon oxidation, 2-oxoglutarate => oxaloacetate (M00011)
Glyoxylate cycle (M00012)
Glycolysis, core module involving three-carbon compounds (M00002)
PRPP biosynthesis, ribose-5P => PRPP (M00005)
Glycolysis (Embden-Meyerhof pathway), glucose => pyruvate (M00001)
Pentose phosphate pathway, non-oxidative phase, fructose-6P => ribose-5P (M00007)
Citrate cycle (TCA cycle, Krebs cycle) (M00009)
Glycine cleavage system (M00621)
Phosphate acetyltransferase-acetate kinase pathway, acetyl-CoA => acetate (M00579)
CAM (Crassulacean acid metabolism), dark (M00168)
Pyruvate oxidation, pyruvate => acetyl-CoA (M00307)
Reductive pentose phosphate cycle (Calvin cycle) (M00165)
Methylcitrate cycle (M00982)
